Path2Models BMID000000141487: Starch and sucrose metabolism
Organism: Beutenbergia cavernae (strain ATCC BAA-8 / DSM 12333 / NBRC 16432)
30 reactions and 46 genes.
The model assigns no subsystems; reactions are grouped by the KEGG pathway of their KEGG reaction, so a group may be only a fragment of its pathway. Arrows are two-way because the pipeline did not curate directions.

1. alpha-D-Glucose 6-phosphate ketol-isomerase (MNXR35757_i), EC 5.3.1.9
   beta-D-fructofuranose 6-phosphate(2-) <-> alpha-D-glucose 6-phosphate(2-)  (intracellular)
   Genes: Bcav_0292 or MetaCyc_GI1Z_295_MONOMER
   KEGG R02740

2. alpha-D-Glucose 1-phosphate 1,6-phosphomutase (MNXR34277_i), EC 5.4.2.10, 5.4.2.2, 5.4.2.5, 5.4.2.6, 5.4.2.8
   alpha-D-glucose 6-phosphate(2-) <-> alpha-D-glucose 1-phosphate(2-)  (intracellular)
   Genes: Bcav_0373 or MetaCyc_GI1Z_376_MONOMER or MetaCyc_GI1Z_2978_MONOMER
   KEGG R00959

3. UTP:alpha-D-glucose-1-phosphate uridylyltransferase (MNXR37123_i), EC 2.7.7.9
   H(+) + diphosphate(3-) + UDP-D-glucose(2-) <-> H(+) + UTP (3-) + alpha-D-glucose 1-phosphate(2-)  (intracellular)
   Genes: Bcav_2111 or MetaCyc_GI1Z_2141_MONOMER
   KEGG R00289

4. ATP:alpha-D-glucose-1-phosphate adenylyltransferase (MNXR33815_i), EC 2.7.7.27
   H(+) + ATP + alpha-D-glucose 1-phosphate(2-) <-> diphosphate(3-) + ADP-D-glucose  (intracellular)
   Genes: Bcav_2318 or MetaCyc_GI1Z_2351_MONOMER
   KEGG R00948

5. ADP-glucose:1,4-alpha-D-glucan 4-alpha-D-glucosyltransferase (MNXR59368_i), EC 2.4.1.21
   linear maltodextrin + ADP <-> ADP-D-glucose + linear maltodextrin  (intracellular)
   Genes: Bcav_2317
   KEGG R02421, R06049

6. 1,4-alpha-D-Glucan:1,4-alpha-D-glucan 6-alpha-D-(1,4-alpha-D-glucano)-transferase (MNXR59322_i), EC 2.4.1.18
   linear maltodextrin <-> starch  (intracellular)
   Genes: Bcav_1334
   KEGG R02110, R06186

7. 1,4-alpha-D-Glucan glucanohydrolase (MNXR14946_i), EC 3.2.1.1
   starch <-> starch + H2O  (intracellular)
   Genes: Bcav_1336
   KEGG R02108, R06209

8. 1,4-alpha-D-Glucan:orthophosphate alpha-D-glucosyltransferase (MNXR59323_i), EC 2.4.1.1
   linear maltodextrin + alpha-D-glucose 1-phosphate(2-) <-> starch + phosphate  (intracellular)
   Genes: Bcav_1338
   KEGG R02111, R06185

9. R09995 (MNXR61295_i)
   alpha,alpha-trehalose <-> starch  (intracellular)
   Genes: Bcav_1345 or Bcav_1971 or Bcav_1972 or Bcav_1973
   KEGG R09995

10. 1,4-alpha-D-Glucan:1,4-alpha-D-glucan 4-alpha-D-glycosyltransferase (MNXR59801_i), EC 2.4.1.25
   maltose <-> D-glucopyranose + linear maltodextrin  (intracellular)
   Genes: Bcav_2633 or Bcav_1785 or Bcav_3837
   KEGG R05196, R06069

11. alpha-maltose 1-phosphate:(1->4)-alpha-D-glucan 4-alpha-D-maltosyltransferase (MNXR61294_i), EC 2.4.99.16
   linear maltodextrin + phosphate <-> alpha-maltose 1-phosphate + linear maltodextrin  (intracellular)
   Genes: Bcav_1337
   KEGG R09994

12. alpha,alpha-Trehalose:orthophosphate beta-D-glucosyltransferase (MNXR7969_i), EC 2.4.1.64
   alpha,alpha-trehalose + phosphate <-> D-glucopyranose + beta-D-glucose 1-phosphate(2-)  (intracellular)
   Genes: Bcav_2116
   KEGG R02727, R06053

13. beta-D-Glucose 1-phosphate 1,6-phosphomutase (MNXR6562_i), EC 5.4.2.6
   beta-D-glucose 1-phosphate(2-) <-> beta-D-glucose 6-phosphate(2-)  (intracellular)
   Genes: MetaCyc_GI1Z_2147_MONOMER
   KEGG R02728

14. CTP:alpha-D-glucose-1-phosphate cytidylyltransferase (MNXR33817_i), EC 2.7.7.33
   H(+) + diphosphate(3-) + CDP-D-glucose(2-) <-> H(+) + CTP(3-) + alpha-D-glucose 1-phosphate(2-)  (intracellular)
   KEGG R00956

15. ATP:alpha-D-glucose 6-phosphotransferase (MNXR14890_i), EC 2.7.1.1, 2.7.1.2
   H(+) + alpha-D-glucose 6-phosphate(2-) + ADP <-> ATP + alpha-D-glucose  (intracellular)
   Genes: Bcav_1902 or Bcav_3538 or Bcav_3770 or Bcav_1845 or Bcav_3110
   KEGG R01786

16. sucrose alpha-glucohydrolase (MNXR11052_i), EC 3.2.1.20, 3.2.1.21, 3.2.1.22, 3.2.1.26, 3.2.1.48
   sucrose + H2O <-> beta-D-fructofuranose + alpha-D-glucose  (intracellular)
   Genes: Bcav_1785 or Bcav_3837 or Bcav_0826
   KEGG R00802, R06088

17. D-Glucoside glucohydrolase (MNXR59493_i), EC 3.2.1.21
   H2O + D-glucoside <-> a primary alcohol + alpha-D-glucose  (intracellular)
   Genes: Bcav_1318 or Bcav_2716 or Bcav_2840 or Bcav_3326 or Bcav_3577 or Bcav_4044
   KEGG R03527

18. maltose glucohydrolase (MNXR14508_i), EC 3.2.1.20
   maltose + H2O <-> 2 alpha-D-glucose  (intracellular)
   Genes: Bcav_1785 or Bcav_3837 or Bcav_2633
   KEGG R00028, R06084

19. alpha-D-Glucose 6-phosphate phosphohydrolase (MNXR14892_i), EC 3.1.3.9
   H2O + alpha-D-glucose 6-phosphate(2-) <-> phosphate + alpha-D-glucose  (intracellular)
   Genes: Bcav_1845 or Bcav_1902 or Bcav_3110 or Bcav_3538 or Bcav_3770
   KEGG R01788

20. ATP:D-fructose 6-phosphotransferase (MNXR35952_i), EC 2.7.1.1, 2.7.1.4
   H(+) + ADP + beta-D-fructofuranose 6-phosphate(2-) <-> beta-D-fructofuranose + ATP  (intracellular)
   Genes: Bcav_1099
   KEGG R00760, R00867

21. Sucrose 6-phosphate fructohydrolase (MNXR57585_i), EC 3.2.1.26, 3.2.1.-
   H2O + Sucrose 6-phosphate <-> beta-D-fructofuranose + alpha-D-glucose 6-phosphate(2-)  (intracellular)
   Genes: Bcav_0826
   KEGG R03921

22. UDPglucose:D-glucose-6-phosphate 1-alpha-D-glucosyltransferase (MNXR59394_i), EC 2.4.1.15
   H(+) + UDP + alpha,alpha-trehalose 6-phosphate(2-) <-> alpha-D-glucose 6-phosphate(2-) + UDP-D-glucose(2-)  (intracellular)
   Genes: Bcav_0796 or MetaCyc_GI1Z_806_MONOMER
   KEGG R02737, R06226

23. UDP-glucose:NAD+ 6-oxidoreductase (MNXR24865_i), EC 1.1.1.22
   H2O + UDP-D-glucose(2-) + 2 NAD(+) <-> 3 H(+) + 2 NADH(2-) + UDP-alpha-D-glucuronate(3-)  (intracellular)
   Genes: Bcav_1006 or Bcav_1163 or MetaCyc_GI1Z_1020_MONOMER or MetaCyc_GI1Z_1178_MONOMER
   KEGG R00286

24. cellobiose glucohydrolase (MNXR14507_i), EC 3.2.1.21
   H2O + cellobiose <-> 2 beta-D-glucose  (intracellular)
   Genes: Bcav_1318 or Bcav_2716 or Bcav_2840 or Bcav_3326 or Bcav_3577 or Bcav_4044
   KEGG R00026

25. 1,4-beta-D-Glucan glucohydrolase (MNXR35780_i), EC 3.2.1.21
   H2O + Cellulose <-> beta-D-glucose + Cellulose  (intracellular)
   Genes: Bcav_1318 or Bcav_2716 or Bcav_2840 or Bcav_3326 or Bcav_3577 or Bcav_4044
   KEGG R02887, R06077

26. Trehalose-6-phosphate phosphohydrolase (MNXR5121_i), EC 3.1.3.12
   H2O + alpha,alpha-trehalose 6-phosphate(2-) <-> alpha,alpha-trehalose + phosphate  (intracellular)
   Genes: Bcav_0795 or MetaCyc_GI1Z_805_MONOMER
   KEGG R02778, R06228

27. R02780 (MNXR15148_i), EC 2.7.1.69
   2 H(+) + alpha,alpha-trehalose 6-phosphate(2-) + Protein histidine <-> alpha,alpha-trehalose + Protein N(pi)-phospho-L-histidine  (intracellular)
   Genes: Bcav_2632
   KEGG R02780, R06229

28. Protein-N(pai)-phosphohistidine:sugar N(pai)-phosphotransferase (MNXR15560_i), EC 2.7.1.69
   2 H(+) + maltose 6'-phosphate(2-) + Protein histidine <-> maltose + Protein N(pi)-phospho-L-histidine  (intracellular)
   Genes: Bcav_2632
   KEGG R04111, R06236

29. Maltose alpha-D-glucosylmutase (MNXR3648_i), EC 5.4.99.16, 5.4.99.6
   alpha,alpha-trehalose <-> maltose  (intracellular)
   Genes: Bcav_1336
   KEGG R01557, R06218

30. D-xylose xylohydrolase (MNXR14817_i), EC 3.2.1.37
   H2O + 1,4-beta-D-Xylan <-> D-xylose + 1,4-beta-D-Xylan  (intracellular)
   Genes: Bcav_1539
   KEGG R01433, R06203

Genes: Bcav_0292, MetaCyc_GI1Z_295_MONOMER, Bcav_0373, MetaCyc_GI1Z_376_MONOMER, MetaCyc_GI1Z_2978_MONOMER, Bcav_1902, Bcav_3538, Bcav_3770, Bcav_1845, Bcav_3110, Bcav_2111, MetaCyc_GI1Z_2141_MONOMER, Bcav_1006, Bcav_1163, MetaCyc_GI1Z_1020_MONOMER, MetaCyc_GI1Z_1178_MONOMER, Bcav_1099, Bcav_1318, Bcav_2716, Bcav_2840, Bcav_3326, Bcav_3577, Bcav_4044, Bcav_1539, Bcav_0826, Bcav_1785, Bcav_3837, Bcav_0796, MetaCyc_GI1Z_806_MONOMER, Bcav_2318, MetaCyc_GI1Z_2351_MONOMER, Bcav_1334, Bcav_0795, MetaCyc_GI1Z_805_MONOMER, Bcav_2116, Bcav_1336, Bcav_2633, Bcav_1338, Bcav_2317, Bcav_2632, Bcav_1337, Bcav_1345, Bcav_1971, Bcav_1972, Bcav_1973, MetaCyc_GI1Z_2147_MONOMER